One subsystem of KBase model GCF_000819565.1, a genome-scale metabolic model of Celeribacter indicus: 26 reactions and 48 genes.
The model file names no subsystems; reactions are grouped by the subsystem or pathway that their identifiers have in BiGG, VMH, KEGG or MetaCyc, so a group may be only a fragment of its pathway.

- ATP + L-Aspartate <-> ADP + 4-Phospho-L-aspartate in the cytosol. ATP:L-aspartate 4-phosphotransferase (EC 2.7.2.4), encoded by P73_RS06320.
- NADPH + H+ + 4-Phospho-L-aspartate -> NADP + Phosphate + L-Aspartate4-semialdehyde in the cytosol. L-Aspartate-4-semialdehyde:NADP+ oxidoreductase (phosphorylating) (EC 1.2.1.11), encoded by P73_RS02655.
- NAD + L-Homoserine <-> NADH + H+ + L-Aspartate4-semialdehyde in the cytosol. L-Homoserine:NAD+ oxidoreductase (EC 1.1.1.3), encoded by P73_RS16735.
- NADP + L-Homoserine <-> NADPH + H+ + L-Aspartate4-semialdehyde in the cytosol. L-Homoserine:NADP+ oxidoreductase (EC 1.1.1.3), encoded by P73_RS16735.
- ATP + Glycerate <-> ADP + H+ + 3-Phosphoglycerate in the cytosol. ATP:(R)-glycerate 3-phosphotransferase (EC 2.7.1.31), encoded by P73_RS07865 and P73_RS15625.
- NAD + 3-Phosphoglycerate <-> NADH + H+ + 3-Phosphonooxypyruvate in the cytosol. 3-Phospho-D-glycerate:NAD+ 2-oxidoreductase (EC 1.1.1.95), encoded by P73_RS15610 and P73_RS11935 and P73_RS06945 and P73_RS15340 and P73_RS00170 and P73_RS18665 and P73_RS14195.
- 2-Oxoglutarate + phosphoserine <-> L-Glutamate + 3-Phosphonooxypyruvate in the cytosol. 3-Phosphoserine:2-oxoglutarate aminotransferase (EC 2.6.1.52), encoded by P73_RS00175.
- H2O + O2 + Sarcosine -> H2O2 + Glycine + Formaldehyde in the cytosol. Sarcosine:oxygen oxidoreductase (demethylating) (EC 1.5.3.1), encoded by P73_RS00655 and P73_RS00665 and P73_RS22280 and P73_RS22270.
- H2O + Glycine + 5-10-Methylenetetrahydrofolate <-> L-Serine + Tetrahydrofolate in the cytosol. 5,10-Methylenetetrahydrofolate:glycine hydroxymethyltransferase (EC 2.1.2.1), encoded by P73_RS19940 and P73_RS22290 and P73_RS04445.
- L-Serine -> NH3 + Pyruvate in the cytosol. L-serine ammonia-lyase (EC 4.2.1.13, 4.3.1.17, 4.3.1.19), encoded by P73_RS22295.
- L-Serine + Indoleglycerol phosphate -> H2O + L-Tryptophan + Glyceraldehyde3-phosphate in the cytosol. L-serine hydro-lyase [adding 1-C-(indol-3-yl)glycerol 3-phosphate; L-tryptophan and glyceraldehyde-3-phosphate-forming] (EC 4.2.1.20), encoded by P73_RS09100 and P73_RS06825 and P73_RS09460 and P73_RS06765.
- Tetrahydrofolate + S-Aminomethyldihydrolipoylprotein -> NH3 + 5-10-Methylenetetrahydrofolate + Dihydrolipolprotein in the cytosol. S-aminomethyldihydrolipoylprotein:(6S)-tetrahydrofolate aminomethyltransferase (ammonia-forming) (EC 2.1.2.10), encoded by P73_RS18120 and P73_RS00710 and P73_RS18115.
- NAD + Dihydrolipolprotein <-> NADH + H+ + Lipoylprotein in the cytosol. dihydrolipoylprotein:NAD+ oxidoreductase (EC 1.8.1.4), encoded by P73_RS08180 or (P73_RS18110 and P73_RS18115) or P73_RS18115.
- Glycine + H+ + Lipoylprotein -> CO2 + S-Aminomethyldihydrolipoylprotein in the cytosol. glycine:lipoylprotein oxidoreductase (decarboxylating and acceptor-aminomethylating) (EC 1.4.4.2), encoded by P73_RS18110.
- H2O + O2 + Glycine -> NH3 + H2O2 + Glyoxalate in the cytosol. glycine:oxygen oxidoreductase (deaminating) (EC 1.4.3.19, 1.4.3.2, 1.4.3.3), encoded by P73_RS03680.
- Glycine + H+ + Succinyl-CoA -> CoA + CO2 + 5-Aminolevulinate in the cytosol. Succinyl-CoA:glycine C-succinyl-transferase(decarboxylating) (EC 2.3.1.37), encoded by P73_RS14660.
- L-Threonine <-> Glycine + Acetaldehyde in the cytosol. L-threonine acetaldehyde-lyase (glycine-forming) (EC 4.1.2.5), encoded by P73_RS18370.
- NADP + Glycerate <-> NADPH + H+ + Hydroxypyruvate in the cytosol. D-Glycerate:NADP+ 2-oxidoreductase (EC 1.1.1.79, 1.1.1.81), encoded by P73_RS14965 and P73_RS19245 and P73_RS19980.
- NAD + Glycerate <-> NADH + H+ + Hydroxypyruvate in the cytosol. D-Glycerate:NAD+ 2-oxidoreductase (EC 1.1.1.26, 1.1.1.29, 1.1.1.81), encoded by P73_RS19245 and P73_RS19980 and P73_RS14965.
- H2O + phosphoserine -> Phosphate + L-Serine in the cytosol. O-phospho-L-serine phosphohydrolase (EC 3.1.3.3), encoded by P73_RS00180.
- H2O + O-Phospho-L-homoserine -> Phosphate + L-Threonine in the cytosol. O-phospho-L-homoserine phosphate-lyase (adding water;L-threonine-forming) (EC 4.2.3.1, 4.2.99.2), encoded by P73_RS06250.
- L-Threonine -> NH3 + 2-Oxobutyrate in the cytosol. L-threonine ammonia-lyase (2-oxobutanoate-forming) (EC 4.3.1.19), encoded by P73_RS05855 or P73_RS01195.
- NAD + Choline <-> NADH + H+ + Betaine aldehyde in the cytosol. choline dehydrogenase (EC 1.1.1.1), encoded by P73_RS22535 and P73_RS01705 and P73_RS22335 and P73_RS10065 and P73_RS10570 and P73_RS10440.
- H2O + NAD + Betaine aldehyde -> NADH + 2 H+ + BET in the cytosol. p-cumic alcohol:NAD+ oxidoreductase (EC 1.2.1.8), encoded by P73_RS10950.
- Homocysteine + BET -> L-Methionine + Dimethylglycine in the cytosol. Trimethylaminoacetate:L-homosysteine S-methyltransferase (EC 2.1.1.5), encoded by P73_RS08775.
- H2O + NADP + Betaine aldehyde -> NADPH + 2 H+ + BET in the cytosol. p-Cumic alcohol:NADP+ oxidoreductase (EC 1.2.1.8), encoded by P73_RS10950.

Genes: P73_RS10950, P73_RS22295, P73_RS08180, P73_RS18110, P73_RS18115, P73_RS06320, P73_RS07865, P73_RS15625, P73_RS19940, P73_RS22290, P73_RS04445, P73_RS03680, P73_RS00655, P73_RS00665, P73_RS22280, P73_RS22270, P73_RS16735, P73_RS02655, P73_RS05855, P73_RS01195, P73_RS14965, P73_RS19245, P73_RS19980, P73_RS08775, P73_RS00180, P73_RS06250, P73_RS14660, P73_RS15610, P73_RS11935, P73_RS06945, P73_RS15340, P73_RS00170, P73_RS18665, P73_RS14195, P73_RS18120, P73_RS00710, P73_RS18370, P73_RS22535, P73_RS01705, P73_RS22335, P73_RS10065, P73_RS10570, P73_RS10440, P73_RS09100, P73_RS06825, P73_RS09460, P73_RS06765, P73_RS00175

Subsystem: Glycine, serine and threonine metabolism